NAD metabolism in Dietzia cinnamea NBRC 102147
Subsystem of AGORA2 Dietzia cinnamea NBRC 102147, a genome-scale metabolic model of Dietzia cinnamea NBRC 102147, version 2.01. It holds 14 reactions and 12 genes.

1. L-aspartate oxidase, EC 1.4.3.16
   L-aspartate + Fumarate -> H+ + Iminoaspartate + Succinate  (cytosol)

2. quinolinate synthase, EC 4.1.99.-
   Dihydroxyacetone phosphate + Iminoaspartate -> 2 H2O + phosphate + quinolinate(2-)  (cytosol)
   Genes: DCI01S_RS10285

3. Nicotinate-Nucleotide Diphosphorylase (Carboxylating), EC 2.4.2.19
   2 H+ + 5-Phospho-alpha-D-ribose 1-diphosphate + quinolinate(2-) -> CO2 + Nicotinate D-ribonucleotide + Diphosphate  (cytosol)
   Genes: DCI01S_RS10290

4. Nicotinate-Nucleotide Adenylyltransferase, EC 2.7.7.1, 2.7.7.18
   ATP + H+ + Nicotinate D-ribonucleotide -> Deamino-NAD+ + Diphosphate  (cytosol)
   Genes: DCI01S_RS06695

5. NAD synthase (nh3), EC 6.3.1.5, 6.3.5.1
   ATP + Deamino-NAD+ + Ammonium -> AMP + H+ + NAD+ + Diphosphate  (cytosol)
   Genes: DCI01S_RS07110 or DCI01S_RS12900

6. Nicotinate-nucleotide dimethylbenzimidazole phosphoribosyltransferase, EC 2.4.2.21
   5,6-Dimethylbenzimidazole + Nicotinate D-ribonucleotide -> N1-(5-Phospho-alpha-D-ribosyl)-5,6-dimethylbenzimidazole + H+ + Nicotinate  (cytosol)
   Genes: DCI01S_RS14655

7. NAPRTase, EC 2.4.2.11
   H+ + Nicotinate + 5-Phospho-alpha-D-ribose 1-diphosphate -> Nicotinate D-ribonucleotide + Diphosphate  (cytosol)
   Genes: DCI01S_RS12955

8. Nicotinate D-Ribonucleotide Phosphohydrolase, EC 3.1.3.-, 3.1.3.5
   H2O + Nicotinate D-ribonucleotide -> Nicotinate D-ribonucleoside + phosphate  (cytosol)
   Genes: DCI01S_RS12220

9. nucleotide phosphatase, EC 2.4.2.1
   H+ + Nicotinate + alpha-D-Ribose 1-phosphate <-> Nicotinate D-ribonucleoside + phosphate  (cytosol)
   Genes: DCI01S_RS04080

10. NAD Kinase, EC 2.7.1.23
   ATP + NAD+ -> ADP + H+ + NADP+  (cytosol)
   Genes: DCI01S_RS08675

11. NAD kinase (dTTP), EC 2.7.1.23
   dTTP + NAD+ -> dTDP + H+ + NADP+  (cytosol)
   Genes: DCI01S_RS08675

12. Purine-Nucleoside Phosphorylase, EC 2.4.2.-, 2.4.2.1
   phosphate + N-Ribosylnicotinamide <-> H+ + Nicotinamide + alpha-D-Ribose 1-phosphate  (cytosol)
   Genes: DCI01S_RS04080

13. NAD(P) transhydrogenase (B-specific), EC 1.6.1.1
   NAD+ + NADPH <-> NADH + NADP+  (cytosol)
   Genes: DCI01S_RS11720 or DCI01S_RS11725

14. NAD(P) transhydrogenase, EC 1.6.1.1
   2 H+ [extracellular space] + NADH [cytosol] + NADP+ [cytosol] -> 2 H+ [cytosol] + NAD+ [cytosol] + NADPH [cytosol]
   Genes: DCI01S_RS11720 and DCI01S_RS11725